blankName (saracardoso/Metabolic_Models): Chondroitin sulfate degradation
Organism: Homo sapiens
44 reactions and 17 genes.

reaction | equation | compartment | EC | gene rule | PMID
MAR07501 | chondroitin sulfate A (GalNAc4S-GlcA) proteoglycan + H2O => [protein]-L-serine + chondroitin sulfate A (GalNAc4S-GlcA), free chain | lysosome | - | - | -
MAR07502 | chondroitin sulfate A (GalNAc4S-GlcA), free chain + H2O => chondroitin sulfate A (GalNAc4S-GlcA), degradation product 1 + H+ + sulfate | lysosome | 3.1.6.12 | ARSB | -
MAR07504 | chondroitin sulfate A (GalNAc4S-GlcA), degradation product 1 + H2O => chondroitin sulfate A (GalNAc4S-GlcA), degradation product 2 + N-acetylgalactosamine | lysosome | 3.2.1.52 | HEXB or HEXD or HEXA | -
MAR07505 | chondroitin sulfate A (GalNAc4S-GlcA), degradation product 2 + H2O => chondroitin sulfate A (GalNAc4S-GlcA), degradation product 3 + glucuronate | lysosome | 3.2.1.31 | KL or GUSB | -
MAR07506 | chondroitin sulfate A (GalNAc4S-GlcA), degradation product 3 + H2O => chondroitin sulfate A (GalNAc4S-GlcA), degradation product 4 + H+ + sulfate | lysosome | 3.1.6.12 | ARSB | -
MAR07507 | chondroitin sulfate A (GalNAc4S-GlcA), degradation product 4 + H2O => chondroitin sulfate A (GalNAc4S-GlcA), degradation product 5 + N-acetylgalactosamine | lysosome | 3.2.1.35, 3.2.1.52 | HEXB or HYAL2 or HYAL4 or SPAM1 or HYAL1 or HEXD or HYAL3 or HEXA | -
MAR07508 | chondroitin sulfate A (GalNAc4S-GlcA), degradation product 5 + 4 H2O => D-xylose + 2 galactose + glucuronate + H+ + sulfate | lysosome | - | - | -
MAR07503 | chondroitin sulfate A (GalNAc4S-GlcA), free chain + 2 H2O => chondroitin sulfate A (GalNAc4S-GlcA), degradation product 2 + H+ + N-acetylgalactosamine + sulfate | lysosome | 3.2.1.35, 3.2.1.52 | HEXB or HYAL2 or HYAL4 or SPAM1 or HYAL1 or HEXD or HYAL3 or HEXA | - Closed in the default model.
MAR07513 | chondroitin sulfate B - dermatan sulfate (IdoA2S-GalNAc4S) proteoglycan + H2O => [protein]-L-serine + chondroitin sulfate B - dermatan sulfate (IdoA2S-GalNAc4S), free chain | lysosome | - | - | -
MAR07514 | chondroitin sulfate B - dermatan sulfate (IdoA2S-GalNAc4S), free chain + H2O => chondroitin sulfate B - dermatan sulfate (IdoA2S-GalNAc4S), degradation product 1 + H+ + sulfate | lysosome | 3.1.6.12 | ARSB | -
MAR07516 | chondroitin sulfate B - dermatan sulfate (IdoA2S-GalNAc4S), degradation product 1 + H2O => chondroitin sulfate B - dermatan sulfate (IdoA2S-GalNAc4S), degradation product 2 + N-acetylgalactosamine | lysosome | 3.2.1.52 | HEXB or HEXD or HEXA | -
MAR07517 | chondroitin sulfate B - dermatan sulfate (IdoA2S-GalNAc4S), degradation product 2 + H2O => chondroitin sulfate B - dermatan sulfate (IdoA2S-GalNAc4S), degradation product 3 + H+ + sulfate | lysosome | 3.1.6.13 | IDS | -
MAR07518 | chondroitin sulfate B - dermatan sulfate (IdoA2S-GalNAc4S), degradation product 3 + H2O => chondroitin sulfate A (GalNAc4S-GlcA), degradation product 3 + L-iduronic acid | lysosome | 3.2.1.76 | IDUA | -
MAR07515 | chondroitin sulfate B - dermatan sulfate (IdoA2S-GalNAc4S), free chain + 2 H2O => chondroitin sulfate B - dermatan sulfate (IdoA2S-GalNAc4S), degradation product 2 + H+ + N-acetylgalactosamine + sulfate | lysosome | 3.2.1.35, 3.2.1.52 | HEXB or HYAL2 or HYAL4 or SPAM1 or HYAL1 or HEXD or HYAL3 or HEXA | - Closed in the default model.
MAR07525 | chondroitin sulfate C (GalNAc6S-GlcA) proteoglycan + H2O => [protein]-L-serine + chondroitin sulfate C (GalNAc6S-GlcA), free chain | lysosome | - | - | -
MAR07526 | chondroitin sulfate C (GalNAc6S-GlcA), free chain + H2O => chondroitin sulfate C (GalNAc6S-GlcA), degradation product 1 + H+ + sulfate | lysosome | 3.1.6.4, 3.2.1.18, 3.2.1.23, 3.4.16.5 | CTSA and GALNS and GLB1 and NEU1 | -
MAR07528 | chondroitin sulfate C (GalNAc6S-GlcA), degradation product 1 + H2O => chondroitin sulfate C (GalNAc6S-GlcA), degradation product 2 + N-acetylgalactosamine | lysosome | 3.2.1.52 | HEXB or HEXD or HEXA | -
MAR07529 | chondroitin sulfate C (GalNAc6S-GlcA), degradation product 2 + H2O => chondroitin sulfate C (GalNAc6S-GlcA), degradation product 3 + glucuronate | lysosome | 3.2.1.31 | KL or GUSB | -
MAR07530 | chondroitin sulfate C (GalNAc6S-GlcA), degradation product 3 + H2O => chondroitin sulfate C (GalNAc6S-GlcA), degradation product 4 + H+ + sulfate | lysosome | 3.1.6.4, 3.2.1.18, 3.2.1.23, 3.4.16.5 | CTSA and GALNS and GLB1 and NEU1 | -
MAR07532 | chondroitin sulfate C (GalNAc6S-GlcA), degradation product 4 + H2O => chondroitin sulfate C (GalNAc6S-GlcA), degradation product 5 + N-acetylgalactosamine | lysosome | 3.2.1.52 | HEXB or HEXD or HEXA | -
MAR07533 | chondroitin sulfate C (GalNAc6S-GlcA), degradation product 5 + 4 H2O => D-xylose + 2 galactose + glucuronate + H+ + sulfate | lysosome | - | - | -
MAR07531 | chondroitin sulfate C (GalNAc6S-GlcA), degradation product 3 + 2 H2O => chondroitin sulfate C (GalNAc6S-GlcA), degradation product 5 + H+ + N-acetylgalactosamine + sulfate | lysosome | 3.2.1.52 | HEXB or HEXD or HEXA | -
MAR07527 | chondroitin sulfate C (GalNAc6S-GlcA), free chain + 2 H2O => chondroitin sulfate C (GalNAc6S-GlcA), degradation product 2 + H+ + N-acetylgalactosamine + sulfate | lysosome | 3.2.1.52 | HEXB or HEXD or HEXA | -
MAR07541 | chondroitin sulfate D (GlcNAc6S-GlcA2S) proteoglycan + H2O => [protein]-L-serine + chondroitin sulfate D (GlcNAc6S-GlcA2S), free chain | lysosome | - | - | -
MAR07542 | chondroitin sulfate D (GlcNAc6S-GlcA2S), free chain + H2O => chondroitin sulfate D (GlcNAc6S-GlcA2S), degradation product 1 + H+ + sulfate | lysosome | 3.1.6.4, 3.2.1.18, 3.2.1.23, 3.4.16.5 | CTSA and GALNS and GLB1 and NEU1 | -
MAR07544 | chondroitin sulfate D (GlcNAc6S-GlcA2S), degradation product 1 + H2O => chondroitin sulfate D (GlcNAc6S-GlcA2S), degradation product 2 + N-acetylgalactosamine | lysosome | 3.2.1.52 | HEXB or HEXD or HEXA | -
MAR07545 | chondroitin sulfate D (GlcNAc6S-GlcA2S), degradation product 2 + H2O => chondroitin sulfate D (GlcNAc6S-GlcA2S), degradation product 3 + H+ + sulfate | lysosome | - | - | -
MAR07546 | chondroitin sulfate D (GlcNAc6S-GlcA2S), degradation product 3 + H2O => chondroitin sulfate D (GlcNAc6S-GlcA2S), degradation product 4 + glucuronate | lysosome | 3.2.1.31 | KL or GUSB | -
MAR07547 | chondroitin sulfate D (GlcNAc6S-GlcA2S), degradation product 4 + H2O => chondroitin sulfate D (GlcNAc6S-GlcA2S), degradation product 5 + H+ + sulfate | lysosome | 3.1.6.4, 3.2.1.18, 3.2.1.23, 3.4.16.5 | CTSA and GALNS and GLB1 and NEU1 | -
MAR07549 | chondroitin sulfate D (GlcNAc6S-GlcA2S), degradation product 5 + H2O => chondroitin sulfate D (GlcNAc6S-GlcA2S), degradation product 6 + N-acetylgalactosamine | lysosome | 3.2.1.52 | HEXB or HEXD or HEXA | -
MAR07550 | chondroitin sulfate D (GlcNAc6S-GlcA2S), degradation product 6 + H2O => chondroitin sulfate C (GalNAc6S-GlcA), degradation product 5 + H+ + sulfate | lysosome | - | - | -
MAR07548 | chondroitin sulfate D (GlcNAc6S-GlcA2S), degradation product 4 + 2 H2O => chondroitin sulfate D (GlcNAc6S-GlcA2S), degradation product 6 + H+ + N-acetylgalactosamine + sulfate | lysosome | 3.2.1.52 | HEXB or HEXD or HEXA | -
MAR07543 | chondroitin sulfate D (GlcNAc6S-GlcA2S), free chain + 2 H2O => chondroitin sulfate D (GlcNAc6S-GlcA2S), degradation product 2 + H+ + N-acetylgalactosamine + sulfate | lysosome | 3.2.1.52 | HEXB or HEXD or HEXA | -
MAR07557 | chondroitin sulfate E (GalNAc4,6diS-GlcA) proteoglycan + H2O => [protein]-L-serine + chondroitin sulfate E (GalNAc4,6diS-GlcA), free chain | lysosome | - | - | -
MAR07558 | chondroitin sulfate E (GalNAc4,6diS-GlcA), free chain + H2O => chondroitin sulfate E (GalNAc4,6diS-GlcA), degradation product 1 + H+ + sulfate | lysosome | 3.1.6.12 | ARSB | -
MAR07560 | chondroitin sulfate E (GalNAc4,6diS-GlcA), degradation product 1 + H2O => chondroitin sulfate E (GalNAc4,6diS-GlcA), degradation product 2 + H+ + sulfate | lysosome | 3.1.6.4, 3.2.1.18, 3.2.1.23, 3.4.16.5 | CTSA and GALNS and GLB1 and NEU1 | -
MAR07561 | chondroitin sulfate E (GalNAc4,6diS-GlcA), degradation product 2 + H2O => chondroitin sulfate E (GalNAc4,6diS-GlcA), degradation product 3 + N-acetylgalactosamine | lysosome | 3.2.1.52 | HEXB or HEXD or HEXA | -
MAR07562 | chondroitin sulfate E (GalNAc4,6diS-GlcA), degradation product 3 + H2O => chondroitin sulfate E (GalNAc4,6diS-GlcA), degradation product 4 + glucuronate | lysosome | 3.2.1.31 | KL or GUSB | -
MAR07563 | chondroitin sulfate E (GalNAc4,6diS-GlcA), degradation product 4 + 3 H2O => chondroitin sulfate E (GalNAc4,6diS-GlcA), degradation product 7 + 2 H+ + N-acetylgalactosamine + 2 sulfate | lysosome | 3.2.1.52 | HEXB or HEXD or HEXA | -
MAR07567 | chondroitin sulfate E (GalNAc4,6diS-GlcA), degradation product 7 + 5 H2O => D-xylose + 2 galactose + glucuronate + 2 H+ + 2 sulfate | lysosome | - | - | -
MAR07564 | chondroitin sulfate E (GalNAc4,6diS-GlcA), degradation product 4 + H2O => chondroitin sulfate E (GalNAc4,6diS-GlcA), degradation product 5 + H+ + sulfate | lysosome | 3.1.6.12 | ARSB | -
MAR07565 | chondroitin sulfate E (GalNAc4,6diS-GlcA), degradation product 5 + H2O => chondroitin sulfate E (GalNAc4,6diS-GlcA), degradation product 6 + H+ + sulfate | lysosome | 3.4.16.5, 3.2.1.35, 3.1.6.4, 3.2.1.23 | CTSA or HYAL2 or HYAL4 or SPAM1 or HYAL1 or GALNS or GLB1 or HYAL3 | -
MAR07566 | chondroitin sulfate E (GalNAc4,6diS-GlcA), degradation product 6 + H2O => chondroitin sulfate E (GalNAc4,6diS-GlcA), degradation product 7 + N-acetylgalactosamine | lysosome | 3.2.1.52 | HEXB or HEXD or HEXA | -
MAR07559 | chondroitin sulfate E (GalNAc4,6diS-GlcA), free chain + 3 H2O => chondroitin sulfate E (GalNAc4,6diS-GlcA), degradation product 3 + 2 H+ + N-acetylgalactosamine + 2 sulfate | lysosome | 3.2.1.35, 3.2.1.52 | HEXB or HYAL2 or HYAL4 or SPAM1 or HYAL1 or HEXD or HYAL3 or HEXA | -